AGORA2 Streptococcus pneumoniae GA41301: Ubiquinone and other terpenoid-quinone biosynthesis
Organism: Streptococcus pneumoniae GA41301
21 reactions and 1 gene.

reaction | equation | compartment | EC | gene rule | PMID
oxidoreductase | 2-Octaprenyl-3-methyl-6-methoxy-1,4-benzoquinone + NADPH + O2 -> H2O + NADP+ + 2-Octaprenyl-3-methyl-5-hydroxy-6-methoxy-1,4-benzoquinone | cytosol | 1.14.13.- | - | -
3-demethylubiquinone-9 3-o-methyltransferase | S-Adenosyl-L-methionine + 2-Octaprenyl-3-methyl-5-hydroxy-6-methoxy-1,4-benzoquinone <-> S-Adenosyl-L-homocysteine + Ubiquinone-8 | cytosol | 2.1.1.64 | - | -
S-adenosylmethione:2-demthylmenaquinone methyltransferase (menaquinone 7), reversed | S-Adenosyl-L-homocysteine + H+ + Menaquinone 7 -> 2-Demethylmenaquinone 7 + S-Adenosyl-L-methionine | cytosol | 2.1.1.163 | - | -
1,4-dihydroxy-2-naphthoate polyprenyltransferase | 2-Demethylmenaquinone 7 + CO2 + NADH + Diphosphate -> 1,4-Dihydroxy-2-naphthoate + all-trans-Heptaprenyl diphosphate + NAD+ | cytosol | 2.5.1.74 | - | -
1,4-dihydroxy-2-naphthoate octaprenyltransferase | 1,4-Dihydroxy-2-naphthoate + H+ + all-trans-Octaprenyl diphosphate -> 2-Demethylmenaquinol 8 + CO2 + Diphosphate | cytosol | 2.5.1.74 | - | -
S-adenosylmethione:2-demthylmenaquinone methyltransferase (menaquinone 8) | 2-Demethylmenaquinone 8 + S-Adenosyl-L-methionine <-> S-Adenosyl-L-homocysteine + H+ + Menaquinone 8 | cytosol | - | 760809.3.1617.peg | -
3-Dimethylubiquinonol 3-methyltransferase | 2-Octaprenyl-3-methyl-5-hydroxy-6-methoxy-1,4-benzoquinol + S-Adenosyl-L-methionine -> S-Adenosyl-L-homocysteine + H+ + Ubiquinol-8 | cytosol | 2.1.1.64 | - | -
2-octaprenyl-6-hydroxyphenol methylase | 2-Octaprenyl-6-hydroxyphenol + S-Adenosyl-L-methionine -> 2-Octaprenyl-6-methoxyphenol + S-Adenosyl-L-homocysteine + H+ | cytosol | 2.1.1.222, 2.1.1.64 | - | -
2-octaprenyl-6-methoxyphenol hydroxylase | 2-Octaprenyl-6-methoxyphenol + O2 -> 2-Octaprenyl-6-methoxy-1,4-benzoquinone + H2O | cytosol | 1.14.13.- | - | -
2-octaprenyl-6-methoxyphenol hydroxylase (anaerobic) | 2-Octaprenyl-6-methoxyphenol + 2 ATP + 3 H2O + NAD+ -> 2-Octaprenyl-6-methoxy-1,4-benzoquinol + 2 ADP + 3 H+ + NADH + 2 phosphate | cytosol | 1.14.13.- | - | -
2-Octaprenyl-6-methoxy-benzoquinol methylase | 2-Octaprenyl-6-methoxy-1,4-benzoquinol + S-Adenosyl-L-methionine -> 2-Octaprenyl-3-methyl-6-methoxy- 1,4-benzoquinol + S-Adenosyl-L-homocysteine + H+ | cytosol | 2.1.1.201 | - | -
2-Octaprenyl-3-methyl-6-methoxy-1,4-benzoquinol hydroxylase (anaerobic) | 2-Octaprenyl-3-methyl-6-methoxy- 1,4-benzoquinol + 2 ATP + 3 H2O + NAD+ -> 2-Octaprenyl-3-methyl-5-hydroxy-6-methoxy-1,4-benzoquinol + 2 ADP + 3 H+ + NADH + 2 phosphate | cytosol | 1.14.13.- | - | -
Chorismate pyruvate lyase | chorismate -> 4-hydroxybenzoate + Pyruvate | cytosol | 4.1.3.40 | - | -
Hydroxybenzoate octaprenyltransferase | 4-hydroxybenzoate + all-trans-Octaprenyl diphosphate -> 3-Octaprenyl-4-hydroxybenzoate + Diphosphate | cytosol | 2.5.1.39 | - | -
Octaprenyl-hydroxybenzoate decarboxylase | 3-Octaprenyl-4-hydroxybenzoate + H+ -> 2-Octaprenylphenol + CO2 | cytosol | 4.1.1.- | - | -
2-Octaprenylphenol hydroxylase (anaerobic) | 2-Octaprenylphenol + 2 ATP + 3 H2O + NAD+ -> 2-Octaprenyl-6-hydroxyphenol + 2 ADP + 3 H+ + NADH + 2 phosphate | cytosol | - | - | -
2 succinyl 6 hydroxy 2 4 cyclohexadiene 1 carboxylate synthase | 2-Oxoglutarate + H+ + Isochorismate <-> 2-Succinyl-6-hydroxy-2,4-cyclohexadiene-1-carboxylate + CO2 + Pyruvate | cytosol | 4.2.99.20, 2.2.1.9 | - | -
O-succinylbenzoate-CoA synthase | 2-Succinyl-6-hydroxy-2,4-cyclohexadiene-1-carboxylate -> H2O + o-Succinylbenzoate | cytosol | 4.2.1.- | - | -
o-succinylbenzoate-CoA ligase | ATP + CoA + o-Succinylbenzoate -> AMP + Diphosphate + O-Succinylbenzoyl-CoA | cytosol | 6.2.1.26 | - | -
naphthoate synthase | O-Succinylbenzoyl-CoA -> CoA + 1,4-Dihydroxy-2-naphthoate | cytosol | 4.1.3.36 | - | -
isochorismate synthase | chorismate <-> Isochorismate | cytosol | 5.4.99.6 | - | -